Transport in Streptococcus criceti (part 2 of 2)
Subsystem of Streptococcus_criceti_MAG_02__testmultiplegenomes_RAST_fbamodel_SEED_model (TheMEMOLab/SalmonMicrobialGenomeAtlas_SMGA), a genome-scale metabolic model of Streptococcus criceti. It holds 135 reactions and 86 genes.
The model file names no subsystems; reactions are grouped by the subsystem or pathway that their identifiers have in BiGG, VMH, KEGG or MetaCyc, so a group may be only a fragment of its pathway.

57. D-galactose transport in via proton symport (rxn05566_c0)
   H+ [extracellular_0] + Galactose [extracellular_0] ⇌ H+ [cytosol_0] + Galactose [cytosol_0]
   Genes: Streptococcus_criceti_MAG_02__testmultiplegenomes.RAST.CDS.1385

58. iron (II) transport via diffusion (extracellular to periplasm) (rxn08475_c0)
   Fe2+ [cytosol_0] ⇌ Fe2+ [extracellular_0]
   Genes: Streptococcus_criceti_MAG_02__testmultiplegenomes.RAST.CDS.2997

59. Glycine betaine transport via ABC system (rxn05181_c0), EC 3.A.1.12.-
   H2O [cytosol_0] + ATP [cytosol_0] + BET [extracellular_0] → ADP [cytosol_0] + Phosphate [cytosol_0] + H+ [cytosol_0] + BET [cytosol_0]
   Genes: Streptococcus_criceti_MAG_02__testmultiplegenomes.RAST.CDS.967 or (Streptococcus_criceti_MAG_02__testmultiplegenomes.RAST.CDS.3227 and Streptococcus_criceti_MAG_02__testmultiplegenomes.RAST.CDS.3227)

60. Gly-Try ABC transporters (rxn12851_c0), EC 3.A.1.5.-
   H2O [cytosol_0] + ATP [cytosol_0] + Gly-Tyr [extracellular_0] → ADP [cytosol_0] + Phosphate [cytosol_0] + H+ [cytosol_0] + Gly-Tyr [cytosol_0]
   Genes: Streptococcus_criceti_MAG_02__testmultiplegenomes.RAST.CDS.166

61. ATP phosphohydrolase ferric ion transporting (rxn05195_c0), EC 3.6.3.30, 7.2.2.e
   H2O [cytosol_0] + ATP [cytosol_0] + fe3 [extracellular_0] → ADP [cytosol_0] + Phosphate [cytosol_0] + H+ [cytosol_0] + fe3 [cytosol_0]
   Genes: unknown gene

62. manganese transport in via proton symport (rxn05618_c0), EC 2.A.55.-.-
   Mn2+ [extracellular_0] + H+ [extracellular_0] → Mn2+ [cytosol_0] + H+ [cytosol_0]
   Genes: Streptococcus_criceti_MAG_02__testmultiplegenomes.RAST.CDS.2174

63. cobalt (Co+2) transport via diffusion (extracellular to periplasm) (rxn08241_c0)
   Co2+ [cytosol_0] ⇌ Co2+ [extracellular_0]
   Genes: Streptococcus_criceti_MAG_02__testmultiplegenomes.RAST.CDS.929 or Streptococcus_criceti_MAG_02__testmultiplegenomes.RAST.CDS.1697

64. arsenobetaine transport in via ABC system (rxn05504_c0)
   H2O [cytosol_0] + ATP [cytosol_0] + ARSENOBETAINE [extracellular_0] → ADP [cytosol_0] + Phosphate [cytosol_0] + H+ [cytosol_0] + ARSENOBETAINE [cytosol_0]
   Genes: Streptococcus_criceti_MAG_02__testmultiplegenomes.RAST.CDS.3227 and Streptococcus_criceti_MAG_02__testmultiplegenomes.RAST.CDS.3227

65. L-methionine S-oxide transport via ABC system (rxn05613_c0)
   H2O [cytosol_0] + ATP [cytosol_0] + L-Methionine S-oxide [extracellular_0] → ADP [cytosol_0] + Phosphate [cytosol_0] + H+ [cytosol_0] + L-Methionine S-oxide [cytosol_0]
   Genes: (Streptococcus_criceti_MAG_02__testmultiplegenomes.RAST.CDS.3025 or Streptococcus_criceti_MAG_02__testmultiplegenomes.RAST.CDS.2378 or Streptococcus_criceti_MAG_02__testmultiplegenomes.RAST.CDS.2917) and Streptococcus_criceti_MAG_02__testmultiplegenomes.RAST.CDS.3472

66. chloride (Cl-1) transport via diffusion (extracellular to periplasm) (rxn08234_c0)
   Cl- [cytosol_0] ⇌ Cl- [extracellular_0]
   Genes: Streptococcus_criceti_MAG_02__testmultiplegenomes.RAST.CDS.541 or Streptococcus_criceti_MAG_02__testmultiplegenomes.RAST.CDS.541

67. Mercury (Hg+2) ABC transporter (periplasm) (rxn08715_c0)
   H2O [cytosol_0] + ATP [cytosol_0] + Hg2+ [cytosol_0] → ADP [cytosol_0] + Phosphate [cytosol_0] + H+ [cytosol_0] + Hg2+ [extracellular_0]
   Genes: Streptococcus_criceti_MAG_02__testmultiplegenomes.RAST.CDS.3024 or Streptococcus_criceti_MAG_02__testmultiplegenomes.RAST.CDS.3302 or Streptococcus_criceti_MAG_02__testmultiplegenomes.RAST.CDS.1173

68. oligopeptide transporting ATPase (rxn05544_c0), EC 3.6.3.23, 3.A.1.5.-
   H2O [cytosol_0] + ATP [cytosol_0] + Ala-Leu [extracellular_0] → ADP [cytosol_0] + Phosphate [cytosol_0] + H+ [cytosol_0] + Ala-Leu [cytosol_0]
   Genes: Streptococcus_criceti_MAG_02__testmultiplegenomes.RAST.CDS.166

69. oligopeptide transporting ATPase (rxn05537_c0), EC 3.6.3.23
   H2O [cytosol_0] + ATP [cytosol_0] + gly-asp-L [extracellular_0] → ADP [cytosol_0] + Phosphate [cytosol_0] + H+ [cytosol_0] + gly-asp-L [cytosol_0]
   Genes: Streptococcus_criceti_MAG_02__testmultiplegenomes.RAST.CDS.166

70. Crotono-betaine ABC transport (rxn05192_c0)
   H2O [cytosol_0] + ATP [cytosol_0] + crotonobetaine [extracellular_0] → ADP [cytosol_0] + Phosphate [cytosol_0] + H+ [cytosol_0] + crotonobetaine [cytosol_0]
   Genes: Streptococcus_criceti_MAG_02__testmultiplegenomes.RAST.CDS.3227 and Streptococcus_criceti_MAG_02__testmultiplegenomes.RAST.CDS.3227

71. Dipeptide transport via ABC system (gly-pro-L) (rxn05538_c0), EC 3.A.1.5.-
   H2O [cytosol_0] + ATP [cytosol_0] + gly-pro-L [extracellular_0] → ADP [cytosol_0] + Phosphate [cytosol_0] + H+ [cytosol_0] + gly-pro-L [cytosol_0]
   Genes: Streptococcus_criceti_MAG_02__testmultiplegenomes.RAST.CDS.166

72. cytochrome-c oxidase (H+/e- = 2) (rxn10043_c0), EC 1.9.3.1
   0.5 O2 [cytosol_0] + 6 H+ [cytosol_0] + 2 Cytochrome c2+ [cytosol_0] → H2O [cytosol_0] + 4 H+ [extracellular_0] + 2 Cytochrome c3+ [cytosol_0]
   Genes: Streptococcus_criceti_MAG_02__testmultiplegenomes.RAST.CDS.536

73. Gly-Leu ABC transporters (rxn12849_c0), EC 3.A.1.5.-
   H2O [cytosol_0] + ATP [cytosol_0] + Gly-Leu [extracellular_0] → ADP [cytosol_0] + Phosphate [cytosol_0] + H+ [cytosol_0] + Gly-Leu [cytosol_0]
   Genes: Streptococcus_criceti_MAG_02__testmultiplegenomes.RAST.CDS.166

74. nonpolar amino acid transporting ATPase (rxn05179_c0), EC 3.6.3.22
   H2O [cytosol_0] + ATP [cytosol_0] + L-Isoleucine [extracellular_0] → ADP [cytosol_0] + Phosphate [cytosol_0] + H+ [cytosol_0] + L-Isoleucine [cytosol_0]
   Genes: Streptococcus_criceti_MAG_02__testmultiplegenomes.RAST.CDS.3149 or Streptococcus_criceti_MAG_02__testmultiplegenomes.RAST.CDS.3150 or Streptococcus_criceti_MAG_02__testmultiplegenomes.RAST.CDS.1169 or (Streptococcus_criceti_MAG_02__testmultiplegenomes.RAST.CDS.3148 or Streptococcus_criceti_MAG_02__testmultiplegenomes.RAST.CDS.1168) or Streptococcus_criceti_MAG_02__testmultiplegenomes.RAST.CDS.268 or Streptococcus_criceti_MAG_02__testmultiplegenomes.RAST.CDS.3151

75. Branched chain amino acid:H+ symporter (Isoleucine) (rxn05244_c0)
   L-Isoleucine [extracellular_0] + H+ [extracellular_0] ⇌ L-Isoleucine [cytosol_0] + H+ [cytosol_0]
   Genes: unknown gene

76. Biotin ABC transporter (rxn05223_c0)
   H2O [cytosol_0] + ATP [cytosol_0] + BIOT [extracellular_0] → ADP [cytosol_0] + Phosphate [cytosol_0] + H+ [cytosol_0] + BIOT [cytosol_0]
   Genes: Streptococcus_criceti_MAG_02__testmultiplegenomes.RAST.CDS.158 or Streptococcus_criceti_MAG_02__testmultiplegenomes.RAST.CDS.1808

77. Biotin uptake (rxn09693_c0)
   BIOT [extracellular_0] + H+ [extracellular_0] ⇌ H+ [cytosol_0] + BIOT [cytosol_0]
   Genes: unknown gene

78. Dipeptide transport via ABC system (gly-glu) (rxn05534_c0)
   H2O [cytosol_0] + ATP [cytosol_0] + gly-glu-L [extracellular_0] → ADP [cytosol_0] + Phosphate [cytosol_0] + H+ [cytosol_0] + gly-glu-L [cytosol_0]
   Genes: Streptococcus_criceti_MAG_02__testmultiplegenomes.RAST.CDS.166

79. oligopeptide transporting ATPase (rxn05540_c0), EC 3.6.3.23, 3.A.1.5.-
   H2O [cytosol_0] + ATP [cytosol_0] + Ala-Gln [extracellular_0] → ADP [cytosol_0] + Phosphate [cytosol_0] + H+ [cytosol_0] + Ala-Gln [cytosol_0]
   Genes: Streptococcus_criceti_MAG_02__testmultiplegenomes.RAST.CDS.166

80. Uracil permease (rxn05197_c0), EC 2.A.40.-.-
   H+ [extracellular_0] + Uracil [extracellular_0] ⇌ H+ [cytosol_0] + Uracil [cytosol_0]
   Genes: Streptococcus_criceti_MAG_02__testmultiplegenomes.RAST.CDS.1676 or Streptococcus_criceti_MAG_02__testmultiplegenomes.RAST.CDS.1676

81. ATP phosphohydrolase polar amino acid importing (rxn05155_c0), EC 3.6.3.21, 7.4.2.1
   H2O [cytosol_0] + ATP [cytosol_0] + L-Glutamine [extracellular_0] → ADP [cytosol_0] + Phosphate [cytosol_0] + L-Glutamine [cytosol_0] + H+ [cytosol_0]
   Genes: Streptococcus_criceti_MAG_02__testmultiplegenomes.RAST.CDS.749 or (Streptococcus_criceti_MAG_02__testmultiplegenomes.RAST.CDS.748 or Streptococcus_criceti_MAG_02__testmultiplegenomes.RAST.CDS.3451) or (Streptococcus_criceti_MAG_02__testmultiplegenomes.RAST.CDS.3319 or Streptococcus_criceti_MAG_02__testmultiplegenomes.RAST.CDS.3451 or Streptococcus_criceti_MAG_02__testmultiplegenomes.RAST.CDS.748)

82. L-glutamine reversible transport via proton symport (rxn09678_c0)
   H+ [extracellular_0] + L-Glutamine [extracellular_0] ⇌ L-Glutamine [cytosol_0] + H+ [cytosol_0]
   Genes: unknown gene

83. Dipeptide transport via ABC system (met-ala) (rxn05536_c0), EC 3.A.1.5.-
   H2O [cytosol_0] + ATP [cytosol_0] + met-L-ala-L [extracellular_0] → ADP [cytosol_0] + Phosphate [cytosol_0] + H+ [cytosol_0] + met-L-ala-L [cytosol_0]
   Genes: Streptococcus_criceti_MAG_02__testmultiplegenomes.RAST.CDS.166

84. nonpolar amino acid transporting ATPase (rxn05168_c0), EC 3.6.3.22
   H2O [cytosol_0] + ATP [cytosol_0] + L-Valine [extracellular_0] → ADP [cytosol_0] + Phosphate [cytosol_0] + H+ [cytosol_0] + L-Valine [cytosol_0]
   Genes: Streptococcus_criceti_MAG_02__testmultiplegenomes.RAST.CDS.3149 or Streptococcus_criceti_MAG_02__testmultiplegenomes.RAST.CDS.3150 or Streptococcus_criceti_MAG_02__testmultiplegenomes.RAST.CDS.1169 or (Streptococcus_criceti_MAG_02__testmultiplegenomes.RAST.CDS.1168 or Streptococcus_criceti_MAG_02__testmultiplegenomes.RAST.CDS.3148) or Streptococcus_criceti_MAG_02__testmultiplegenomes.RAST.CDS.268 or Streptococcus_criceti_MAG_02__testmultiplegenomes.RAST.CDS.3151

85. L-valine transport in via proton symport (rxn05669_c0)
   H+ [extracellular_0] + L-Valine [extracellular_0] ⇌ H+ [cytosol_0] + L-Valine [cytosol_0]
   Genes: unknown gene

86. Dipeptide transport via ABC system (gly-asn) (rxn05546_c0), EC 3.A.1.5.-
   H2O [cytosol_0] + ATP [cytosol_0] + gly-asn-L [extracellular_0] → ADP [cytosol_0] + Phosphate [cytosol_0] + H+ [cytosol_0] + gly-asn-L [cytosol_0]
   Genes: Streptococcus_criceti_MAG_02__testmultiplegenomes.RAST.CDS.166

87. Methanol diffusion (rxn10570_c0)
   Methanol [extracellular_0] ⇌ Methanol [cytosol_0]
   Genes: unknown gene

88. Potassium uptake (rxn05206_c0), EC 1.A.1.-.-
   K+ [cytosol_0] → K+ [extracellular_0]
   Genes: Streptococcus_criceti_MAG_02__testmultiplegenomes.RAST.CDS.510

89. oligopeptide transporting ATPase (rxn05543_c0), EC 3.6.3.23, 3.A.1.5.-
   H2O [cytosol_0] + ATP [cytosol_0] + Ala-His [extracellular_0] → ADP [cytosol_0] + Phosphate [cytosol_0] + H+ [cytosol_0] + Ala-His [cytosol_0]
   Genes: Streptococcus_criceti_MAG_02__testmultiplegenomes.RAST.CDS.166

90. L-cystine transport via ABC system (rxn10415_c0), EC 3.A.1.3.-
   H2O [cytosol_0] + ATP [cytosol_0] + L-Cystine [extracellular_0] ⇌ ADP [cytosol_0] + Phosphate [cytosol_0] + H+ [cytosol_0] + L-Cystine [cytosol_0]
   Genes: Streptococcus_criceti_MAG_02__testmultiplegenomes.RAST.CDS.2018

91. Chlorideproton antiport (rxn08233_c0)
   H+ [extracellular_0] + 2 Cl- [cytosol_0] → H+ [cytosol_0] + 2 Cl- [extracellular_0]
   Genes: Streptococcus_criceti_MAG_02__testmultiplegenomes.RAST.CDS.1627

92. Aspartate-H+ symport (rxn05217_c0)
   L-Aspartate [extracellular_0] + H+ [extracellular_0] ⇌ H+ [cytosol_0] + L-Aspartate [cytosol_0]
   Genes: unknown gene

93. S adenosylmethionine permease SAM3 (rxn09696_c0)
   H+ [extracellular_0] + S-Adenosyl-L-methionine [extracellular_0] ⇌ S-Adenosyl-L-methionine [cytosol_0] + H+ [cytosol_0]
   Genes: unknown gene

94. GLUt2 (rxn05297_c0)
   L-Glutamate [extracellular_0] + H+ [extracellular_0] ⇌ H+ [cytosol_0] + L-Glutamate [cytosol_0]
   Genes: unknown gene

95. L-proline transport in via proton symport (rxn05638_c0)
   L-Proline [extracellular_0] + H+ [extracellular_0] ⇌ H+ [cytosol_0] + L-Proline [cytosol_0]
   Genes: unknown gene

96. Cob(1)alamin transport via ABC system (periplasm) (rxn08192_c0), EC 3.6.3.33
   Cbl [extracellular_0] + ATP [cytosol_0] + H2O [cytosol_0] ⇌ ADP [cytosol_0] + H+ [cytosol_0] + Phosphate [cytosol_0] + Cbl [cytosol_0]
   Genes: unknown gene

97. riboflavin transport in via proton symport (rxn05645_c0)
   Riboflavin [extracellular_0] + H+ [extracellular_0] ⇌ H+ [cytosol_0] + Riboflavin [cytosol_0]
   Genes: unknown gene

98. Thiamine transporter (rxn09657_c0)
   Thiamin [extracellular_0] + H+ [extracellular_0] ⇌ Thiamin [cytosol_0] + H+ [cytosol_0]
   Genes: unknown gene

99. PHEt6 (rxn05306_c0), EC 2.A.3.1.-
   L-Phenylalanine [extracellular_0] + H+ [extracellular_0] ⇌ H+ [cytosol_0] + L-Phenylalanine [cytosol_0]
   Genes: unknown gene

100. folate transport via proton simport (rxn05255_c0)
   H+ [extracellular_0] + Folate [extracellular_0] ⇌ Folate [cytosol_0] + H+ [cytosol_0]
   Genes: unknown gene

101. Pyridoxal transport (rxn12666_c0)
   Pyridoxal [extracellular_0] ⇌ Pyridoxal [cytosol_0]
   Genes: unknown gene

102. L-asparagine transport in via proton symport (rxn05508_c0)
   H+ [extracellular_0] + L-Asparagine [extracellular_0] ⇌ L-Asparagine [cytosol_0] + H+ [cytosol_0]
   Genes: unknown gene

103. Heme transport via ABC system (rxn05148_c0)
   ATP [cytosol_0] + H2O [cytosol_0] + Heme [extracellular_0] ⇌ Phosphate [cytosol_0] + Heme [cytosol_0] + H+ [cytosol_0] + ADP [cytosol_0]
   Genes: unknown gene

104. THRt2 (rxn05300_c0)
   L-Threonine [extracellular_0] + H+ [extracellular_0] ⇌ H+ [cytosol_0] + L-Threonine [cytosol_0]
   Genes: unknown gene

105. Pantothenate reversible transport via proton symport (rxn05308_c0)
   PAN [extracellular_0] + H+ [extracellular_0] ⇌ H+ [cytosol_0] + PAN [cytosol_0]
   Genes: unknown gene

106. SERt2 (rxn05307_c0), EC 2.A.42.-.-
   L-Serine [extracellular_0] + H+ [extracellular_0] ⇌ H+ [cytosol_0] + L-Serine [cytosol_0]
   Genes: unknown gene

107. L-alanine transport in via proton symport (rxn05496_c0)
   H+ [extracellular_0] + L-Alanine [extracellular_0] ⇌ L-Alanine [cytosol_0] + H+ [cytosol_0]
   Genes: unknown gene

108. L-tryptophan transport in via proton symport (rxn05663_c0), EC 2.A.3.1.-
   H+ [extracellular_0] + L-Tryptophan [extracellular_0] ⇌ L-Tryptophan [cytosol_0] + H+ [cytosol_0]
   Genes: unknown gene

109. TYRt6 (rxn05301_c0), EC 2.A.3.1.-
   L-Tyrosine [extracellular_0] + H+ [extracellular_0] ⇌ H+ [cytosol_0] + L-Tyrosine [cytosol_0]
   Genes: unknown gene

110. glycine transport in/out via proton symport (rxn05582_c0), EC 2.A.3.1.-
   Glycine [extracellular_0] + H+ [extracellular_0] ⇌ H+ [cytosol_0] + Glycine [cytosol_0]
   Genes: unknown gene

111. HISt2 (rxn05299_c0)
   H+ [extracellular_0] + L-Histidine [extracellular_0] ⇌ H+ [cytosol_0] + L-Histidine [cytosol_0]
   Genes: unknown gene

112. L lysine transport out via proton antiport reversible (rxn05305_c0)
   H+ [extracellular_0] + L-Lysine [cytosol_0] ⇌ L-Lysine [extracellular_0] + H+ [cytosol_0]
   Genes: unknown gene

113. Nicotinate transport Plasma membrane (rxn05310_c0)
   Niacin [extracellular_0] ⇌ Niacin [cytosol_0]
   Genes: unknown gene

114. Transport of arabinose low affinity extracellular (rxn05499_c0)
   D-Arabinose [extracellular_0] → D-Arabinose [cytosol_0]
   Genes: unknown gene

115. ADNt2r (rxn05318_c0)
   H+ [extracellular_0] + Adenosine [extracellular_0] → H+ [cytosol_0] + Adenosine [cytosol_0]
   Genes: unknown gene

116. CoA transporter (rxn10832_c0)
   CoA [extracellular_0] → CoA [cytosol_0]
   Genes: unknown gene

117. M-diaminopimelic acid ABC transport (periplasm) (rxn08304_c0), EC 7.4.2.-
   meso-2,6-Diaminopimelate [extracellular_0] + ATP [cytosol_0] + H2O [cytosol_0] → meso-2,6-Diaminopimelate [cytosol_0] + Phosphate [cytosol_0] + ADP [cytosol_0] + H+ [cytosol_0]
   Genes: unknown gene

118. calcium transport in/out via proton antiporter (rxn05514_c0), EC 2.A.19.-.-
   Ca2+ [extracellular_0] + H+ [cytosol_0] → H+ [extracellular_0] + Ca2+ [cytosol_0]
   Genes: unknown gene

119. NADH dehydrogenase (demethylmenaquinone-8 & 2.8 protons) (rxn10124_c0), EC 1.6.5.3
   NAD [cytosol_0] + 2.8 H+ [extracellular_0] + 2-Demethylmenaquinol 8 [cytosol_0] → NADH [cytosol_0] + 3.8 H+ [cytosol_0] + 2-Demethylmenaquinone 8 [cytosol_0]
   Genes: unknown gene

120. sulfate transport in via proton symport (rxn05651_c0), EC 2.A.53.-.-
   Sulfate [extracellular_0] + H+ [extracellular_0] → H+ [cytosol_0] + Sulfate [cytosol_0]
   Genes: unknown gene

121. chorismate transport in/out via proton symport (rxn05519_c0)
   H+ [extracellular_0] + Chorismate [extracellular_0] → Chorismate [cytosol_0] + H+ [cytosol_0]
   Genes: unknown gene

122. GABA specific permease (rxn09702_c0)
   H+ [extracellular_0] + 5-Aminolevulinate [extracellular_0] → H+ [cytosol_0] + 5-Aminolevulinate [cytosol_0]
   Genes: unknown gene

123. 1,2 diacylglycerol transport via flipping (periplasm to cytoplasm, n-C18:0) (rxn07917_c0)
   1,2-Diacyl-sn-glycerol dioctadecanoyl [extracellular_0] → 1,2-Diacyl-sn-glycerol dioctadecanoyl [cytosol_0]
   Genes: unknown gene

124. GTP transport via diffusion (extracellular to periplasm) (rxn08680_c0)
   GTP [extracellular_0] → GTP [cytosol_0]
   Genes: unknown gene

125. NADP transporter (rxn13360_c0)
   NADP [extracellular_0] → NADP [cytosol_0]
   Genes: unknown gene

126. dTTP reversible uniport (rxn09686_c0)
   TTP [extracellular_0] → TTP [cytosol_0]
   Genes: unknown gene

127. 4-Hydroxybenzoate transport via proton symport (rxn12549_c0)
   4-Hydroxybenzoate [extracellular_0] + H+ [extracellular_0] → H+ [cytosol_0] + 4-Hydroxybenzoate [cytosol_0]
   Genes: unknown gene

128. Copper transporting ATPase (rxn05528_c0), EC 3.6.3.-, 3.6.3.4, 3.A.3.-.-
   H2O [cytosol_0] + ATP [cytosol_0] + Cu2+ [cytosol_0] → ADP [cytosol_0] + Phosphate [cytosol_0] + Cu2+ [extracellular_0] + H+ [cytosol_0]
   Genes: Streptococcus_criceti_MAG_02__testmultiplegenomes.RAST.CDS.3302 or Streptococcus_criceti_MAG_02__testmultiplegenomes.RAST.CDS.1173 or Streptococcus_criceti_MAG_02__testmultiplegenomes.RAST.CDS.3024

129. Copper transport via ABC system (rxn10481_c0)
   H2O [cytosol_0] + ATP [cytosol_0] + Cu2+ [extracellular_0] → ADP [cytosol_0] + Phosphate [cytosol_0] + Cu2+ [cytosol_0] + H+ [cytosol_0]
   Genes: Streptococcus_criceti_MAG_02__testmultiplegenomes.RAST.CDS.3024 or Streptococcus_criceti_MAG_02__testmultiplegenomes.RAST.CDS.3302 or Streptococcus_criceti_MAG_02__testmultiplegenomes.RAST.CDS.1173

130. cytochrome-c oxidase (2 protons translocated) (rxn14416_c0)
   0.5 O2 [cytosol_0] + Cytochrome-C-red [cytosol_0] + 6 H+ [cytosol_0] → H2O [cytosol_0] + 4 H+ [extracellular_0] + Cytochrome-C-ox [cytosol_0]
   Genes: unknown gene

131. cytochrome-c reductase (ubiquinol: 2 protons) (rxn14412_c0)
   Ubiquinol-8 [cytosol_0] + 2 Cytochrome-C-ox [cytosol_0] → 2 Cytochrome-C-red [cytosol_0] + 2 H+ [extracellular_0] + Ubiquinone-8 [cytosol_0]
   Genes: unknown gene

132. spermidine transport via ABC system (rxn05175_c0), EC 3.6.3.31
   H2O [cytosol_0] + ATP [cytosol_0] + Spermidine [extracellular_0] → ADP [cytosol_0] + Phosphate [cytosol_0] + H+ [cytosol_0] + Spermidine [cytosol_0]
   Genes: Streptococcus_criceti_MAG_02__testmultiplegenomes.RAST.CDS.1972 or Streptococcus_criceti_MAG_02__testmultiplegenomes.RAST.CDS.446 or Streptococcus_criceti_MAG_02__testmultiplegenomes.RAST.CDS.445

133. spermidine transport in via proton antiport (rxn05652_c0)
   H+ [extracellular_0] + Spermidine [cytosol_0] ⇌ Spermidine [extracellular_0] + H+ [cytosol_0]
   Genes: unknown gene

134. Mg2 plus importing ATPase (rxn08924_c0), EC 3.6.3.2, 7.2.2.m
   H2O [cytosol_0] + ATP [cytosol_0] + Mg [extracellular_0] → ADP [cytosol_0] + Phosphate [cytosol_0] + H+ [cytosol_0] + Mg [cytosol_0]
   Genes: unknown gene

135. magnesium transport in/out via permease (no H+) (rxn05616_c0), EC 1.A.35.-.-
   Mg [cytosol_0] ⇌ Mg [extracellular_0]
   Genes: Streptococcus_criceti_MAG_02__testmultiplegenomes.RAST.CDS.1697 or Streptococcus_criceti_MAG_02__testmultiplegenomes.RAST.CDS.929